Nucleotide salvage pathway in Acinetobacter calcoaceticus subsp anitratus XM1570
Subsystem of AGORA2 Acinetobacter calcoaceticus subsp anitratus XM1570, a genome-scale metabolic model of Acinetobacter calcoaceticus subsp anitratus XM1570, version 2.01. It holds 3 reactions and 3 genes.

- Guanine + 5-Phospho-alpha-D-ribose 1-diphosphate → GMP + Diphosphate in the cytosol. Guanine Phosphoribosyltransferase (EC 2.4.2.22, 2.4.2.7, 2.4.2.8), encoded by B855_RS06840. Rhea 25427; KEGG R01229; MetaNetX MNXR100409.
- Hypoxanthine + 5-Phospho-alpha-D-ribose 1-diphosphate → IMP + Diphosphate in the cytosol. Hypoxanthine Phosphoribosyltransferase (Hypoxanthine) (EC 2.4.2.8), encoded by B855_RS06840. Rhea 17976; KEGG R01132; MetaNetX MNXR100752.
- 5-Phospho-alpha-D-ribose 1-diphosphate + uracil → Diphosphate + UMP in the cytosol. uracil phosphoribosyltransferase (EC 2.4.2.9), encoded by (WP_002120045.1 or B855_RS07465) and unknown gene. KEGG R00966; MetaNetX MNXR105142.